Arginine biosynthesis - Rhodococcus sp. WB1
KEGG pathway rhow00220
Organism: Rhodococcus sp. WB1 (Prokaryotes > Bacteria > Actinomycetota > Rhodococcus)
Derived from the reference map by orthology, which does not show that the pathway is active here.
Class: Metabolism > Amino acid metabolism

[Ornithine biosynthesis, glutamate => ornithine (module M00028, complete in this genome)]
1) L-Glutamate => N-Acetyl-L-glutamate. Acetyl-CoA + L-Glutamate <=> CoA + N-Acetyl-L-glutamate (R00259, EC 2.3.1.1). Catalysed by amino-acid N-acetyltransferase: A4U64_12890; glutamate N-acetyltransferase / amino-acid N-acetyltransferase: A4U64_10450; N-acetylglutamate synthase: A4U64_04650.
2) N-Acetyl-L-glutamate => N-Acetyl-L-glutamate 5-phosphate. ATP + N-Acetyl-L-glutamate <=> ADP + N-Acetyl-L-glutamate 5-phosphate (R02649, EC 2.7.2.8). Catalysed by acetylglutamate kinase: A4U64_10455.
3) N-Acetyl-L-glutamate 5-phosphate => N-Acetyl-L-glutamate 5-semialdehyde. N-Acetyl-L-glutamate 5-semialdehyde + Orthophosphate + NADP+ <=> N-Acetyl-L-glutamate 5-phosphate + NADPH + H+ (R03443, EC 1.2.1.38). Catalysed by N-acetyl-gamma-glutamyl-phosphate reductase: A4U64_10445.
4) N-Acetyl-L-glutamate 5-semialdehyde => N-Acetylornithine. N-Acetylornithine + 2-Oxoglutarate <=> N-Acetyl-L-glutamate 5-semialdehyde + L-Glutamate (R02283, EC 2.6.1.11). Catalysed by acetylornithine/N-succinyldiaminopimelate aminotransferase: A4U64_10460.
5) N-Acetylornithine <=> L-Ornithine. N-Acetylornithine + L-Glutamate <=> L-Ornithine + N-Acetyl-L-glutamate (R02282, EC 2.3.1.35). Catalysed by glutamate N-acetyltransferase / amino-acid N-acetyltransferase: A4U64_10450.

[Arginine biosynthesis, ornithine => arginine (module M00844, complete in this genome)]
1) Carbamoyl phosphate + L-Ornithine => L-Citrulline. Carbamoyl phosphate + L-Ornithine <=> Orthophosphate + L-Citrulline (R01398, EC 2.1.3.3). Catalysed by ornithine carbamoyltransferase: A4U64_10465.
2) L-Citrulline + L-Aspartate => N-(L-Arginino)succinate. ATP + L-Citrulline + L-Aspartate <=> AMP + Diphosphate + N-(L-Arginino)succinate (R01954, EC 6.3.4.5). Catalysed by argininosuccinate synthase: A4U64_10475.
3) N-(L-Arginino)succinate => L-Arginine + Fumarate. N-(L-Arginino)succinate <=> Fumarate + L-Arginine (R01086, EC 4.3.2.1). Catalysed by argininosuccinate lyase: A4U64_10480.

[Ornithine-ammonia cycle (module M00978, partly present)]
1) Ammonia => L-Glutamine. ATP + L-Glutamate + Ammonia <=> ADP + Orthophosphate + L-Glutamine (R00253, EC 6.3.1.2). Catalysed by glutamine synthetase: A4U64_02635, A4U64_09030, A4U64_09085, A4U64_13715, A4U64_15370.
2) L-Glutamine => Carbamoyl phosphate. 2 ATP + L-Glutamine + HCO3- + H2O <=> 2 ADP + Orthophosphate + L-Glutamate + Carbamoyl phosphate (R00575, EC 6.3.5.5). Catalysed by carbamoyl-phosphate synthase large subunit: A4U64_11725; carbamoyl-phosphate synthase small subunit: A4U64_11730.
3) Carbamoyl phosphate => L-Citrulline. Reaction R01398 (A4U64_10465), as in step 1 of module M00844.
4) L-Citrulline => N-(L-Arginino)succinate. Reaction R01954 (A4U64_10475), as in step 2 of module M00844.
5) N-(L-Arginino)succinate => L-Arginine. Reaction R01086 (A4U64_10480), as in step 3 of module M00844.
6) L-Arginine => CO2 + Ammonia. Reaction R13308. No gene is listed for this step.

[Further reactions]
- L-Glutamate <=> Ammonia. L-Glutamate + NAD+ + H2O <=> 2-Oxoglutarate + Ammonia + NADH + H+ (R00243, EC 1.4.1.2). Catalysed by glutamate dehydrogenase: A4U64_13915.
- L-Glutamate <=> Ammonia. L-Glutamate + NADP+ + H2O <=> 2-Oxoglutarate + Ammonia + NADPH + H+ (R00248, EC 1.4.1.4). Catalysed by glutamate dehydrogenase (NADP+): A4U64_14055.
- L-Arginine <=> L-Citrulline. L-Arginine + H2O <=> L-Citrulline + Ammonia (R00552, EC 3.5.3.6). Catalysed by arginine deiminase: A4U64_17505.
- L-Glutamine => Ammonia. L-Glutamine + H2O <=> L-Glutamate + Ammonia (R00256, EC 3.5.1.2, 6.3.5.5). Catalysed by carbamoyl-phosphate synthase large subunit: A4U64_11725; carbamoyl-phosphate synthase small subunit: A4U64_11730; phosphoribosylformylglycinamidine synthase subunit PurQ / glutaminase: A4U64_19430.
- Urea <=> Urea-1-carboxylate. ATP + Urea + HCO3- <=> ADP + Orthophosphate + Urea-1-carboxylate (R00774, EC 6.3.4.6). Catalysed by urea/guanidine carboxylase: A4U64_04890, A4U64_12060.
- Urea-1-carboxylate => CO2. Urea-1-carboxylate + H2O <=> 2 CO2 + 2 Ammonia (R00005, EC 3.5.1.54). Catalysed by allophanate hydrolase: A4U64_04885.
- 2-Oxoglutarate => L-Glutamate. L-Alanine + 2-Oxoglutarate <=> Pyruvate + L-Glutamate (R00258, EC 2.6.1.2). Catalysed by alanine-synthesizing transaminase: A4U64_03785.

[Modules complete in this genome]
- Ornithine biosynthesis, glutamate => ornithine (M00028)
- Arginine biosynthesis, ornithine => arginine (M00844)
